Nucleotide interconversion in Lactobacillus delbrueckii subsp. bulgaricus
Subsystem of Lactobacillus delbrueckii subsp. bulgaricus ATCC BAA-365 (opencobra/cobratoolbox), a genome-scale metabolic model of Lactobacillus delbrueckii subsp. bulgaricus. It holds 64 reactions and 29 genes.

reaction | equation | compartment | EC | gene rule | PMID
23PDE2: 2,3-Cyclic UMP 3-nucleotidohydrolase | 2,3-cyclic UMP(1-) + H2O => 3-UMP(2-) + H+ | cytosol | - | 321956.5.peg.670 | -
23PDE4: 2,3-Cyclic CMP 3-nucleotidohydrolase | 2,3-Cyclic CMP + H2O => 3-cmp + H+ | cytosol | - | 321956.5.peg.670 | -
23PDE7: 2,3-Cyclic AMP 3-nucleotidohydrolase | 2,3-Cyclic AMP + H2O => 3-AMP(2-) + H+ | cytosol | - | 321956.5.peg.670 | -
23PDE9: 2,3-Cyclic GMP 3-nucleotidohydrolase | 2,3-Cyclic GMP + H2O => 3-GMP + H+ | cytosol | - | 321956.5.peg.670 | -
ADK1: Adenylate Kinase | AMP + ATP <=> 2 ADP | cytosol | 2.7.4.3 | 321956.5.peg.332 | -
ADK3: Adentylate Kinase (GTP) | AMP + GTP <=> ADP + GDP | cytosol | 2.7.4.10, 2.7.4.4 | 321956.5.peg.332 | -
ADNCYC: Adenylate Cyclase | ATP => 3,5-cyclic AMP(1-) + Diphosphate | cytosol | 4.6.1.1 | 321956.5.peg.461 | -
ADPRDP: ADPribose Diphosphatase | ADPribose + H2O => AMP + 2 H+ + alpha-D-Ribose 5-phosphate | cytosol | 3.6.1.13 | 321956.5.peg.1358 or 321956.5.peg.613 | -
BPNT: 3, 5-Bisphosphate Nucleotidase | H2O + adenosine 3,5-bismonophosphate(4-) => AMP + phosphate | cytosol | 3.1.3.7, 3.1.3.97 | - | -
CYTDK1: ATPcytidine 5-Phosphotransferase | ATP + Cytidine => ADP + CMP + H+ | cytosol | 2.7.1.213, 2.7.1.48 | 321956.5.peg.402 and 321956.5.peg.403 | -
CYTDK2: cytidine kinase (GTP) | Cytidine + GTP => CMP + GDP + H+ | cytosol | 2.7.1.213, 2.7.1.48 | 321956.5.peg.402 and 321956.5.peg.403 | -
CYTK1: Cytidylate Kinase (CMP) | ATP + CMP <=> ADP + CDP | cytosol | 2.7.4.14, 2.7.4.25 | 321956.5.peg.688 | -
ADK5: adenylate kinase (CTP) | AMP + CTP <=> ADP + CDP | cytosol | - | 321956.5.peg.332 | -
NDPK3: Nucleoside-Diphosphate Kinase (ATP:CDP) | ATP + CDP <=> ADP + CTP | cytosol | 2.7.4.6 | - | -
RNTR3: ribonucleoside-triphosphate reductase (CTP) | CTP + Reduced thioredoxin => dCTP + H2O + Oxidized thioredoxin | cytosol | 1.17.4.2 | 321956.5.peg.166 | -
ADK8: adenylate kinase (dCTP) | AMP + dCTP <=> ADP + dCDP | cytosol | - | 321956.5.peg.332 | -
CYTK2: Cytidylate Kinase (dCMP) | ATP + dCMP <=> ADP + dCDP | cytosol | 2.7.4.13, 2.7.4.14, 2.7.4.25 | 321956.5.peg.688 | -
NDPK7: Nucleoside-Diphosphate Kinase (ATP:dCDP) | ATP + dCDP <=> ADP + dCTP | cytosol | 2.7.4.6 | - | -
DURIK1: Deoxyuridine Kinase (ATP:Deoxyuridine) | ATP + Deoxyuridine => ADP + dUMP + H+ | cytosol | 2.7.1.145, 2.7.1.21 | 321956.5.peg.562 | -
TMDS: Thymidylate Synthase | dUMP + 5,10-Methylenetetrahydrofolate => 7,8-Dihydrofolate + dTMP | cytosol | 2.1.1.45 | 321956.5.peg.647 | -
DTMPK: DTMP Kinase | ATP + dTMP => ADP + dTDP | cytosol | 2.7.4.12, 2.7.4.13, 2.7.4.9 | 321956.5.peg.1308 | -
ADK10: adenylate kinase (dTTP) | AMP + dTTP <=> ADP + dTDP | cytosol | - | 321956.5.peg.332 | -
NDPK4: Nucleoside-Diphosphate Kinase (ATP:dTDP) | ATP + dTDP <=> ADP + dTTP | cytosol | 2.7.4.6 | - | -
URIDK3: ATP:dUMP Phosphotransferase | ATP + dUMP <=> ADP + dUDP | cytosol | - | 321956.5.peg.1082 | -
ADK11: adenylate kinase (dUTP) | AMP + dUTP <=> ADP + dUDP | cytosol | - | 321956.5.peg.332 | -
NDPK6: Nucleoside-Diphosphate Kinase (ATP:dUDP) | ATP + dUDP <=> ADP + dUTP | cytosol | 2.7.4.6 | - | -
INSH: Inosine hydrolase | H2O + Inosine => Hypoxanthine + D-ribose | cytosol | 3.2.2.1, 3.2.2.2, 3.2.2.8 | 321956.5.peg.419 or 321956.5.peg.663 | -
NDPK1: Nucleoside-Diphosphate Kinase (ATP:GDP) | ATP + GDP <=> ADP + GTP | cytosol | 2.7.4.6 | - | -
NDPK2: Nucleoside-Diphosphate Kinase (ATP:UDP) | ATP + UDP <=> ADP + UTP | cytosol | 2.7.4.6 | - | -
CTPS1: CTP Synthase (NH3) | ATP + Ammonium + UTP => ADP + CTP + 2 H+ + phosphate | cytosol | 6.3.4.2 | 321956.5.peg.275 | -
CYTDK4: UTPcytidine 5-phosphotransferase | Cytidine + UTP => CMP + H+ + UDP | cytosol | - | 321956.5.peg.402 and 321956.5.peg.403 | -
RNTR4: ribonucleoside-triphosphate reductase (UTP) | Reduced thioredoxin + UTP => dUTP + H2O + Oxidized thioredoxin | cytosol | 1.17.4.2 | 321956.5.peg.166 | -
UTPATPT: Uridine triphosphate:AMP phosphotransferase | AMP + UTP <=> ADP + UDP | cytosol | - | 321956.5.peg.332 | -
NTD7: 5-Nucleotidase (AMP) | AMP + H2O => Adenosine + phosphate | cytosol | 3.1.3.5 | 321956.5.peg.1102 | -
PPGPPDP: guanosine-3,5-bis(diphosphate) 3-diphosphatase | H2O + Guanosine 3,5-bis(diphosphate) => GDP + Diphosphate | cytosol | 3.1.7.2 | 321956.5.peg.720 | -
RNTR1: ribonucleoside-triphosphate reductase (ATP) | ATP + Reduced thioredoxin => dATP + H2O + Oxidized thioredoxin | cytosol | 1.17.4.2 | 321956.5.peg.166 | -
ADK7: adenylate kinase (dATP) | AMP + dATP <=> ADP + dADP | cytosol | - | 321956.5.peg.332 | -
GK2: guanylate kinase (GMPdATP) | dATP + GMP <=> dADP + GDP | cytosol | 2.7.4.8 | 321956.5.peg.1139 or 321956.5.peg.1574 | -
NDPK8: Nucleoside-Diphosphate Kinase (ATP:dADP) | ATP + dADP <=> ADP + dATP | cytosol | 2.7.4.6 | - | -
r0345: ATP:AMP Phosphotransferase Ec:2.7.4.11 | ATP + dAMP(2-) <=> ADP + dADP | cytosol | - | 321956.5.peg.332 | -
RNTR2: ribonucleoside-triphosphate reductase (GTP) | GTP + Reduced thioredoxin => dGTP + H2O + Oxidized thioredoxin | cytosol | 1.17.4.2 | 321956.5.peg.166 | -
ADK9: adenylate kinase (dGTP) | AMP + dGTP <=> ADP + dGDP | cytosol | - | 321956.5.peg.332 | -
DGK1: Deoxyguanylate Kinase (dGMP:ATP) | ATP + dGMP <=> ADP + dGDP | cytosol | 2.7.4.12, 2.7.4.13, 2.7.4.8 | 321956.5.peg.1139 or 321956.5.peg.1574 | -
NDPK5: Nucleoside-Diphosphate Kinase (ATP:dGDP) | ATP + dGDP <=> ADP + dGTP | cytosol | 2.7.4.6 | - | -
NTPTP1: Nucleoside triphosphate tripolyhydrolase | dGTP + H2O => Deoxyguanosine + triphosphate(5-) | cytosol | 3.1.5.1 | 321956.5.peg.272 | -
r0456: ATP:Deoxyguanosine 5-Phosphotransferase | ATP + Deoxyguanosine => ADP + dGMP + H+ | cytosol | - | (321956.5.peg.1699 and 321956.5.peg.1700) or (321956.5.peg.1699 and 321956.5.peg.1700) | -
NTD8: 5-Nucleotidase (dGMP) | dGMP + H2O => Deoxyguanosine + phosphate | cytosol | 3.1.3.5, 3.1.3.89 | 321956.5.peg.1102 | -
ADK2: adenylate kinase (Inorganic triphosphate) | AMP + triphosphate(5-) <=> ADP + Diphosphate | cytosol | 2.7.4.3 | 321956.5.peg.332 | -
TMDK1: Thymidine Kinase (ATP:Thymidine) | ATP + Thymidine => ADP + dTMP + H+ | cytosol | 2.7.1.145, 2.7.1.21 | 321956.5.peg.562 | -
UMPK: UMP Kinase | ATP + UMP <=> ADP + UDP | cytosol | 2.7.4.14, 2.7.4.22, 2.7.4.4 | 321956.5.peg.1082 | -
ADSS: Adenylosuccinate Synthase | L-aspartate(1-) + GTP + IMP => N6-(1,2-Dicarboxyethyl)-AMP + GDP + 2 H+ + phosphate | cytosol | 6.3.4.4 | 321956.7.peg.248 and 321956.7.peg.249 | -
CYTDK3: ITPcytidine 5-phosphotransferase | Cytidine + ITP(3-) => CMP + H+ + IDP(3-) | cytosol | - | 321956.5.peg.688 | -
NDPK9: Nucleoside-Diphosphate Kinase (ATP:IDP) | ATP + IDP(3-) <=> ADP + ITP(3-) | cytosol | 2.7.4.6 | - | -
DADA: Deoxyadenosine Deaminase | 2-deoxyadenosine + H2O + H+ => Deoxyinosine + Ammonium | cytosol | 3.5.4.4 | 321956.5.peg.1178 | -
DADNK: Deoxyadenosine Kinase | ATP + 2-deoxyadenosine => ADP + dAMP(2-) + H+ | cytosol | 2.7.1.145, 2.7.1.74, 2.7.1.76 | (321956.5.peg.1699 and 321956.5.peg.1700) or (321956.5.peg.1699 and 321956.5.peg.1700) | -
NTD6: 5-Nucleotidase (dAMP) | dAMP(2-) + H2O => 2-deoxyadenosine + phosphate | cytosol | 3.1.3.5, 3.1.3.89 | 321956.5.peg.1102 | -
GK1: Guanylate Kinase (GMP:ATP) | ATP + GMP <=> ADP + GDP | cytosol | 2.7.4.8 | 321956.5.peg.1139 or 321956.5.peg.1574 | -
GMPR: GMP Reductase | GMP + 2 H+ + NADPH => IMP + NADP+ + Ammonium | cytosol | 1.7.1.7 | 321956.5.peg.216 | -
IMPD: IMP Dehydrogenase | H2O + IMP + NAD+ => H+ + NADH + Xanthosine 5-phosphate | cytosol | 1.1.1.205 | 321956.5.peg.221 | -
GMPS2: GMP Synthase | ATP + L-glutamine + H2O + Xanthosine 5-phosphate => AMP + L-glutamate(1-) + GMP + 2 H+ + Diphosphate | cytosol | 6.3.5.2 | 321956.5.peg.222 | -
NTD9: 5-Nucleotidase (GMP) | GMP + H2O => Guanosine + phosphate | cytosol | 3.1.3.5 | 321956.5.peg.1102 | -
GNNUC: Guanosine ribohydrolase | Guanosine + H2O => Guanine + D-ribose | cytosol | 3.2.2.1, 3.2.2.8 | 321956.5.peg.419 or 321956.5.peg.663 | -
NTD10: 5-Nucleotidase (XMP) | H2O + Xanthosine 5-phosphate => phosphate + xanthosine | cytosol | 3.1.3.5 | 321956.5.peg.1102 | -
XTSNH: Xanthosine hydrolase | H2O + xanthosine => D-ribose + Xanthine | cytosol | 3.2.2.1 | 321956.5.peg.419 or 321956.5.peg.663 | -